A KEGG organism pathway
Organism: Borrelia afzelii (Maryland) (Prokaryotes > Bacteria > Spirochaetota > Borreliella)
The steps and any description are KEGG's general ones. This genome's genes are matched to them by orthology.

[Reactions]
  Links Hydrogen sulfide and Sulfur. Hydrogen sulfide + NAD+ <=> Sulfur + NADH + H+ (R10419, EC 1.8.1.18). Catalysed by CoA-dependent NAD(P)H sulfur oxidoreductase: cdr (BafPKo_0752).
  Links Hydrogen sulfide and Sulfur. Hydrogen sulfide + NADP+ <=> Sulfur + NADPH + H+ (R10438, EC 1.8.1.18). Catalysed by CoA-dependent NAD(P)H sulfur oxidoreductase: cdr.

This pathway is Sulfur cycle - Borrelia afzelii (Maryland).
KEGG pathway bafz01320
Class: Pathway map

[Modules complete in this genome]
  Sulfur reduction, sulfur => sulfide (M00986)
